# RNA polymerase - Bacillus velezensis CAU B946
KEGG pathway baq03020
Organism: Bacillus velezensis CAU B946 (Prokaryotes > Bacteria > Bacilli > Bacillus)
Genes are placed on KEGG's reference pathway by orthology. The organism may not use every step.
Class: Genetic Information Processing > Transcription

## Genes
  rpoB (BACAU_0107): DNA-directed RNA polymerase subunit beta [K03043; EC 2.7.7.6]
  rpoC (BACAU_0108): DNA-directed RNA polymerase subunit beta' [K03046; EC 2.7.7.6]
  rpoA (BACAU_0143): DNA-directed RNA polymerase subunit alpha [K03040; EC 2.7.7.6]
  rpoZ (BACAU_1523): DNA-directed RNA polymerase subunit omega [K03060; EC 2.7.7.6]
  rpoE (BACAU_3466): DNA-directed RNA polymerase subunit delta [K03048]
